bin7.mdl (vicru93/Community-scale-metabolic-modelling-in-AD): Glycerolipid metabolism
Organism: an organism or community that the file does not name
4 reactions and 14 genes.
The model file names no subsystems; reactions are grouped by the subsystem or pathway that their identifiers have in BiGG, VMH, KEGG or MetaCyc, so a group may be only a fragment of its pathway.

1. glycerol:NAD+ 2-oxidoreductase, EC 1.1.1.6
   NADH + H+ + Glycerone -> NAD + Glycerol  (cytosol)

2. ATP:glycerol 3-phosphotransferase, EC 2.7.1.30
   ATP + Glycerol -> ADP + H+ + Glycerol-3-phosphate  (cytosol)
   Genes: bin7.fa_assembly.RAST.CDS.1462_mRNA and bin7.fa_assembly.RAST.CDS.731_mRNA and bin7.fa_assembly.RAST.CDS.1462 and bin7.fa_assembly.RAST.CDS.731

3. Glycerol:NAD+ oxidoreductase, EC 1.1.1.21, 1.1.1.1, 1.1.1.-, 1.1.1.72
   NAD + Glycerol <-> NADH + H+ + D-Glyceraldehyde  (cytosol)
   Genes: bin7.fa_assembly.RAST.CDS.41 and bin7.fa_assembly.RAST.CDS.39_mRNA and bin7.fa_assembly.RAST.CDS.768_mRNA and bin7.fa_assembly.RAST.CDS.39 and bin7.fa_assembly.RAST.CDS.768 and bin7.fa_assembly.RAST.CDS.1577 and bin7.fa_assembly.RAST.CDS.41_mRNA and bin7.fa_assembly.RAST.CDS.1577_mRNA

4. D-Glyceraldehyde:NAD+ oxidoreductase, EC 1.2.1.3
   H2O + NAD + D-Glyceraldehyde -> NADH + 2 H+ + Glycerate  (cytosol)
   Genes: bin7.fa_assembly.RAST.CDS.1638_mRNA and bin7.fa_assembly.RAST.CDS.1638

Genes: bin7.fa_assembly.RAST.CDS.1462_mRNA, bin7.fa_assembly.RAST.CDS.731_mRNA, bin7.fa_assembly.RAST.CDS.1462, bin7.fa_assembly.RAST.CDS.731, bin7.fa_assembly.RAST.CDS.41, bin7.fa_assembly.RAST.CDS.39_mRNA, bin7.fa_assembly.RAST.CDS.768_mRNA, bin7.fa_assembly.RAST.CDS.39, bin7.fa_assembly.RAST.CDS.768, bin7.fa_assembly.RAST.CDS.1577, bin7.fa_assembly.RAST.CDS.41_mRNA, bin7.fa_assembly.RAST.CDS.1577_mRNA, bin7.fa_assembly.RAST.CDS.1638_mRNA, bin7.fa_assembly.RAST.CDS.1638